1768.0 (lanl/friendlyNets): Tryptophan metabolism
Organism: Mycobacterium kansasii
3 reactions and 2 genes.
The model file names no subsystems; reactions are grouped by the subsystem or pathway that their identifiers have in BiGG, VMH, KEGG or MetaCyc, so a group may be only a fragment of its pathway.

1. N-Formyl-L-kynurenine amidohydrolase (rxn01437_c0), EC 3.5.1.9
   N-Formylkynurenine + H2O ⇌ L-Kynurenine + Formate + H+  (cytosol)
   Genes: WP_023373903.1

2. Indole-3-acetamide amidohydrolase (rxn02222_c0), EC 3.5.1.4
   Indole-3-acetamide + H2O → Indoleacetate + NH3  (cytosol)
   Genes: WP_023370399.1

3. rxn02989 (rxn02989_c0)
   2-Amino-3-carboxymuconate semialdehyde → H2O + Quinolinate  (cytosol)

Genes: WP_023373903.1, WP_023370399.1